Model Exported from COBRA Toolbox (emilpaulitz/PCM): MetaCyc:traumatin and (Z)-3-hexen-1-yl acetate biosynthesis
Organism: an organism or community that the file does not name
3 reactions and 3 genes.

1. 13-lipoperoxidase (LOX_h_EXP_1), EC 1.13.11.12
   O2, oxygen [chloroplast] + [FA0101] FA 18:3(9Z,12Z,15Z) [chloroplastMembrane] + 0.381432 prot_G00110 [chloroplast] => [FA0200] FA 18:3;O2 [(9Z,11E,15Z)-(13S)-Hydroperoxyoctadeca-9,11,15-trienoate] [chloroplastMembrane]
   Genes: ATAre_6_1G59650

2. 13-lipoperoxidase (LOX_h_EXP_2), EC 1.13.11.12
   O2, oxygen [chloroplast] + [FA0101] FA 18:3(9Z,12Z,15Z) [chloroplastMembrane] + 0.382153 prot_G00349 [chloroplast] => [FA0200] FA 18:3;O2 [(9Z,11E,15Z)-(13S)-Hydroperoxyoctadeca-9,11,15-trienoate] [chloroplastMembrane]
   Genes: ATAre_6_1G64300

3. 13-lipoperoxidase (LOX_h_EXP_3), EC 1.13.11.12
   O2, oxygen [chloroplast] + [FA0101] FA 18:3(9Z,12Z,15Z) [chloroplastMembrane] + 0.372504 prot_G00920 [chloroplast] => [FA0200] FA 18:3;O2 [(9Z,11E,15Z)-(13S)-Hydroperoxyoctadeca-9,11,15-trienoate] [chloroplastMembrane]
   Genes: ATAre_6_3G40930

Genes: ATAre_6_1G59650, ATAre_6_1G64300, ATAre_6_3G40930